# Protein export - Kosakonia sp. CCTCC M2018092
KEGG pathway kot03060
Organism: Kosakonia sp. CCTCC M2018092 (Prokaryotes > Bacteria > Enterobacteria > Kosakonia)
Projected from a reference pathway through KEGG orthologs, so not all of it need apply to this organism.
Class: Genetic Information Processing > Folding, sorting and degradation

The protein export is the active transport of proteins from the cytoplasm to the exterior of the cell, or to the periplasmic compartment in Gram-negative bacteria. The sec dependent pathway is the general protein export system that transports newly synthesized proteins into or across the cell membrane. The translocation channel is formed from a conserved trimeric membrane protein complex, called the Sec61/SecY complex. The twin-arginine translocation (Tat) pathway is another protein transport system that transports folded proteins in bacteria, archaea, and chloroplasts. Many Tat systems comprise three functionally different membrane proteins, TatA, TatB, and TatC, but TatA and TatE seem to have overlapping functions, with TatA having by far the more important role.

## Genes
- EH164_01975: protein translocase subunit SecY [K03076]
- EH164_21150: protein translocase subunit SecE [K03073]
- secG (EH164_02530): preprotein translocase subunit SecG [K03075]
- secD (EH164_17250): protein translocase subunit SecD [K03072]
- secF (EH164_17245): protein translocase subunit SecF [K03074]
- yajC (EH164_17255): preprotein translocase subunit YajC [K03210]
- yidC (EH164_22515): membrane protein insertase YidC [K03217]
- secA (EH164_18530): preprotein translocase subunit SecA [K03070; EC 7.4.2.8]
- secB (EH164_00605): protein-export chaperone SecB [K03071]
- secM (EH164_18535): secA regulator SecM [K13301]
- EH164_05235: signal recognition particle protein [K03106; EC 3.6.5.4]
- ffs (EH164_16890): signal recognition particle sRNA small type [K01983]
- ftsY (EH164_01350): signal recognition particle-docking protein FtsY [K03110]
- tatA (EH164_21305): Sec-independent protein translocase subunit TatA [K03116]
- tatB (EH164_21300): Sec-independent protein translocase subunit TatB [K03117]
- tatC (EH164_21295): Sec-independent protein translocase subunit TatC [K03118]
- tatE (EH164_16045): twin-arginine translocase subunit TatE [K03425]
- EH164_05570: signal peptidase I [K03100; EC 3.4.21.89]
- EH164_18825: lipoprotein signal peptidase [K03101; EC 3.4.23.36]
